SRR9206339.asm1 (Gibbons-Lab/2021_microbiome_course_data): Terpenoid backbone biosynthesis
Organism: an organism or community that the file does not name
4 reactions and 3 genes.
The model file names no subsystems; reactions are grouped by the subsystem or pathway that their identifiers have in BiGG, VMH, KEGG or MetaCyc, so a group may be only a fragment of its pathway.

1. Geranylgeranyltranstransferase, EC 2.5.1.81
   Geranylgeranyl diphosphate + Isopentenyl diphosphate => All trans Pentaprenyl diphosphate + Diphosphate  (cytosol)
   Genes: k141_44_116 or k141_62_60

2. Trans pentaprenyltranstransferase, EC 2.5.1.-
   Isopentenyl diphosphate + All trans Pentaprenyl diphosphate => All trans Hexaprenyl diphosphate + Diphosphate  (cytosol)
   Genes: k141_62_60

3. MECDPDH4E
   2-C-methyl-D-erythritol 2,4-cyclodiphosphate + Reduced ferredoxin + H+ <=> Oxidized ferredoxin + 1-hydroxy-2-methyl-2-(E)-butenyl 4-diphosphate + H2O  (cytosol)
   Genes: k141_44_125

4. 2C-methyl-D-erythritol 2,4 cyclodiphosphate dehydratase
   2-C-methyl-D-erythritol 2,4-cyclodiphosphate + Nicotinamide adenine dinucleotide phosphate - reduced => 1-hydroxy-2-methyl-2-(E)-butenyl 4-diphosphate + H2O + Nicotinamide adenine dinucleotide phosphate  (cytosol)
   Genes: k141_44_125